Transport reactions in Homo sapiens (part 13 of 20)
Subsystem of blankName (saracardoso/Metabolic_Models), a genome-scale metabolic model of Homo sapiens. It holds 4034 reactions and 586 genes.

reaction | equation | compartment | EC | gene rule | PMID
MAR07778 | NADP+ [endoplasmic reticulum] → NADP+ [cytosol] | several | - | - | -
MAR07780 | NADPH [cytosol] → NADPH [endoplasmic reticulum] | several | - | - | - Closed in the default model.
MAR07789 | FADH2 [cytosol] → FADH2 [endoplasmic reticulum] | several | - | - | -
MAR07791 | FAD [endoplasmic reticulum] → FAD [cytosol] | several | - | - | -
MAR07929 | 11-deoxycortisol [cytosol] ⇌ 11-deoxycortisol [endoplasmic reticulum] | several | - | - | -
MAR07933 | 11-deoxycorticosterone [cytosol] → 11-deoxycorticosterone [endoplasmic reticulum] | several | - | - | - Closed in the default model.
MAR07947 | pregnenolone sulfate [cytosol] → pregnenolone sulfate [endoplasmic reticulum] | several | - | - | - Closed in the default model.
MAR07953 | dehydroepiandrosterone [cytosol] ⇌ dehydroepiandrosterone [endoplasmic reticulum] | several | - | - | -
MAR07956 | testosterone [cytosol] ⇌ testosterone [endoplasmic reticulum] | several | - | - | -
MAR07960 | 6beta-hydroxytestosterone [cytosol] → 6beta-hydroxytestosterone [endoplasmic reticulum] | several | - | - | - Closed in the default model.
MAR07963 | estrone-glucuronide [cytosol] → estrone-glucuronide [endoplasmic reticulum] | several | - | - | - Closed in the default model.
MAR07966 | androsterone-glucuronide [cytosol] ⇌ androsterone-glucuronide [endoplasmic reticulum] | several | - | - | -
MAR07969 | estradiol-17beta [cytosol] ⇌ estradiol-17beta [endoplasmic reticulum] | several | - | - | -
MAR07981 | etiocholan-3alpha-ol-17-one 3-glucuronide [cytosol] ⇌ etiocholan-3alpha-ol-17-one 3-glucuronide [endoplasmic reticulum] | several | - | - | -
MAR07983 | estriol [cytosol] ⇌ estriol [endoplasmic reticulum] | several | - | - | -
MAR07985 | 16-glucuronide-estriol [cytosol] ⇌ 16-glucuronide-estriol [endoplasmic reticulum] | several | - | - | -
MAR07988 | 5-alpha-dihydrotestosterone [cytosol] → 5-alpha-dihydrotestosterone [endoplasmic reticulum] | several | - | - | - Closed in the default model.
MAR07989 | 5alpha-dihydrotestosterone-glucuronide [cytosol] ⇌ 5alpha-dihydrotestosterone-glucuronide [endoplasmic reticulum] | several | - | - | -
MAR08030 | N6,N6,N6-trimethyl-L-lysine [endoplasmic reticulum] → N6,N6,N6-trimethyl-L-lysine [cytosol] | several | - | - | -
Transport of N6, N6, N6-Trimethyl-L-Lysine, Diffusion | N6,N6,N6-trimethyl-L-lysine [cytosol] ⇌ N6,N6,N6-trimethyl-L-lysine [extracellular] | several | - | - | -
MAR08058 | ebastine [cytosol] ⇌ ebastine [endoplasmic reticulum] | several | - | - | -
MAR08060 | hydroxylated-ebastine [cytosol] ⇌ hydroxylated-ebastine [endoplasmic reticulum] | several | - | - | -
MAR08234 | sphingosine-1-phosphate [cytosol] ⇌ sphingosine-1-phosphate [endoplasmic reticulum] | several | - | - | -
MAR08236 | sphingosine [cytosol] → sphingosine [endoplasmic reticulum] | several | - | - | - Closed in the default model.
MAR08239 | sphinganine-1-phosphate [cytosol] → sphinganine-1-phosphate [endoplasmic reticulum] | several | - | - | - Closed in the default model.
MAR08347 | L-gulono-1,4-lactone [cytosol] → L-gulono-1,4-lactone [endoplasmic reticulum] | several | - | - | - Closed in the default model.
MAR08350 | D-glucurono-6,3-lactone [cytosol] ⇌ D-glucurono-6,3-lactone [endoplasmic reticulum] | several | - | - | -
MAR08351 | L-gulonate [endoplasmic reticulum] → L-gulonate [cytosol] | several | - | - | -
MAR08358 | acetaldehyde [cytosol] ⇌ acetaldehyde [endoplasmic reticulum] | several | - | - | -
MAR08382 | glucosaminyl-acylphosphatidylinositol [cytosol] → glucosaminyl-acylphosphatidylinositol [endoplasmic reticulum] | several | - | - | -
MAR08594 | androsterone [cytosol] ⇌ androsterone [endoplasmic reticulum] | several | - | - | -
MAR08715 | retinoyl-glucuronide [endoplasmic reticulum] → retinoyl-glucuronide [cytosol] | several | - | - | -
MAR08714 | retinoyl-glucuronide [cytosol] → retinoyl-glucuronide [extracellular] | several | - | - | -
MAR08716 | 13-cis-retinoate [cytosol] → 13-cis-retinoate [endoplasmic reticulum] | several | - | - | -
MAR08719 | 13-cis-retinoyl-glucuronide [endoplasmic reticulum] → 13-cis-retinoyl-glucuronide [cytosol] | several | - | - | - Closed in the default model.
MAR08718 | 13-cis-retinoyl-glucuronide [cytosol] → 13-cis-retinoyl-glucuronide [extracellular] | several | - | - | -
MAR08851 | testosterone glucuronide [cytosol] ⇌ testosterone glucuronide [endoplasmic reticulum] | several | - | - | -
MAR08855 | thromboxane A2 [cytosol] → thromboxane A2 [endoplasmic reticulum] | several | - | - | - Closed in the default model.
MAR08906 | 4-hydroxy-17beta-estradiol [cytosol] → 4-hydroxy-17beta-estradiol [endoplasmic reticulum] | several | - | - | - Closed in the default model.
MAR08919 | mannose [endoplasmic reticulum] → mannose [cytosol] | several | - | - | -
MAR09625 | 1,2-diacylglycerol-LD-PE pool [endoplasmic reticulum] → 1,2-diacylglycerol-LD-PE pool [cytosol] | several | - | - | -
MAR09626 | sulfate [endoplasmic reticulum] → sulfate [cytosol] | several | - | - | - Closed in the default model.
MAR09627 | LacCer pool [endoplasmic reticulum] ⇌ LacCer pool [cytosol] | several | - | - | -
MAR09640 | LacCer pool [cytosol] ⇌ LacCer pool [extracellular] | several | - | - | -
MAR08202 | LacCer pool [cytosol] ⇌ LacCer pool [lysosome] | several | - | - | -
MAR08145 | LacCer pool [cytosol] ⇌ LacCer pool [Golgi apparatus] | several | - | - | -
MAR09628 | GSSG [endoplasmic reticulum] ⇌ GSSG [cytosol] | several | - | - | -
Oxidized Glutathione Irreversible Active Transport (Rbc) | ATP [cytosol] + GSSG [cytosol] + H2O [cytosol] → ADP [cytosol] + GSSG [extracellular] + H+ [cytosol] + Pi [cytosol] | several | - | - | 21749716 Closed in the default model.
MAR09629 | gpi_sig [endoplasmic reticulum] ⇌ gpi_sig [cytosol] | several | - | - | -
MAR09635 | gpi_sig [cytosol] ⇌ gpi_sig [extracellular] | several | - | - | -
MAR09630 | m3gacpail_prot heparan sulfate [endoplasmic reticulum] → m3gacpail_prot heparan sulfate [cytosol] | several | - | - | - Closed in the default model.
MAR09658 | m3gacpail_prot heparan sulfate [cytosol] → m3gacpail_prot heparan sulfate [extracellular] | several | - | - | - Closed in the default model.
MAR09631 | mem2emgacpail_prot heparan sulfate [endoplasmic reticulum] ⇌ mem2emgacpail_prot heparan sulfate [cytosol] | several | - | - | -
MAR09663 | mem2emgacpail_prot heparan sulfate [cytosol] ⇌ mem2emgacpail_prot heparan sulfate [extracellular] | several | - | - | -
MAR09632 | dem2emgacpail_prot heparan sulfate [endoplasmic reticulum] ⇌ dem2emgacpail_prot heparan sulfate [cytosol] | several | - | - | -
MAR09654 | dem2emgacpail_prot heparan sulfate [cytosol] ⇌ dem2emgacpail_prot heparan sulfate [extracellular] | several | - | - | -
MAR09633 | dgpi_prot heparan sulfate [endoplasmic reticulum] ⇌ dgpi_prot heparan sulfate [cytosol] | several | - | - | -
MAR09653 | dgpi_prot heparan sulfate [cytosol] ⇌ dgpi_prot heparan sulfate [extracellular] | several | - | - | -
MAR09634 | ethanolamine-phosphate [endoplasmic reticulum] ⇌ ethanolamine-phosphate [cytosol] | several | - | - | -
Transport of Ethanolamine Phosphate | ethanolamine-phosphate [extracellular] ⇌ ethanolamine-phosphate [cytosol] | several | - | - | -
MAR09716 | deoxycholoyl-CoA [endoplasmic reticulum] → deoxycholoyl-CoA [cytosol] | several | - | - | - Closed in the default model.
MAR09724 | phosphatidate-LD-PC pool [endoplasmic reticulum] → phosphatidate-LD-PC pool [cytosol] | several | - | - | - Closed in the default model.
MAR09732 | glycophosphatidylinositol-(GPI)-anchored-protein-precursor [endoplasmic reticulum] ⇌ glycophosphatidylinositol-(GPI)-anchored-protein-precursor [cytosol] | several | - | - | -
MAR09731 | glycophosphatidylinositol-(GPI)-anchored-protein-precursor [cytosol] ⇌ glycophosphatidylinositol-(GPI)-anchored-protein-precursor [extracellular] | several | - | - | -
10-Formyltetrahydrofolate Mitochondrial Transport via Diffusion | 10-formyl-THF [cytosol] ⇌ 10-formyl-THF [mitochondria] | several | - | - | 11375437
5-Hydroxy-L-Tryptophan Secretion via Secretory Vesicle (ATP Driven) | 5-hydroxy-L-tryptophan [cytosol] + ATP [cytosol] + H2O [cytosol] → 5-hydroxy-L-tryptophan [extracellular] + ADP [cytosol] + H+ [cytosol] + Pi [cytosol] | several | 1.13.11.52 | SLC18A1 or SLC18A2 | 12827358, 15383652
Cholesterol Precursor Intracellular Transport | provitamin D3 [endoplasmic reticulum] → provitamin D3 [cytosol] | several | - | - | - Closed in the default model.
Transport of Cholesta-5, 7-Dien-3Beta-Ol, Active Transport | ATP [cytosol] + H2O [cytosol] + provitamin D3 [cytosol] → ADP [cytosol] + H+ [cytosol] + Pi [cytosol] + provitamin D3 [extracellular] | several | 3.1.1.4 | - | - Closed in the default model.
Transport of Cholesta-5, 7-Dien-3Beta-Ol, Diffusion | provitamin D3 [cytosol] ⇌ provitamin D3 [extracellular] | several | 3.1.1.4 | - | -
Acetyl Coenzyme A Transport | acetyl-CoA [cytosol] → acetyl-CoA [endoplasmic reticulum] | several | - | SLC33A1 | - Closed in the default model.
Fatty Acid Intracellular Transport | (7Z,10Z,13Z,16Z)-docosatetraenoyl-CoA [cytosol] ⇌ (7Z,10Z,13Z,16Z)-docosatetraenoyl-CoA [peroxisome] | several | - | - | -
Adrenaline Secretion via Secretory Vesicle (ATP Driven) | adrenaline [cytosol] + ATP [cytosol] + H2O [cytosol] → ADP [cytosol] + adrenaline [extracellular] + H+ [cytosol] + Pi [cytosol] | several | - | SLC18A1 or SLC18A2 | 12827358, 15383652
V-Type ATPase, H+ Transporting, Lysosomal | ATP [cytosol] + H2O [cytosol] → ADP [cytosol] + H+ [lysosome] + Pi [cytosol] | several | 3.6.3.14 | ((ATP6V0A4 and ATP6V0E1 and ATP6V0B and ATP6V0D2 and ATP6V0C) or (ATP6V0E1 and ATP6V0B and ATP6V0D2 and ATP6V0A2 and ATP6V0C) or (ATP6V0A4 and ATP6V0E1 and ATP6V0B and ATP6V0D1 and ATP6V0C) or (ATP6V0A1 and ATP6V0E1 and ATP6V0B and ATP6V0D2 and ATP6V0C) or (ATP6V0A1 and ATP6V0E1 and ATP6V0B and ATP6V0D1 and ATP6V0C) or (TCIRG1 and ATP6V0E1 and ATP6V0B and ATP6V0D1 and ATP6V0C) or (ATP6V0E1 and ATP6V0B and ATP6V0D1 and ATP6V0A2 and ATP6V0C) or (TCIRG1 and ATP6V0E1 and ATP6V0B and ATP6V0D2 and ATP6V0C)) and ((ATP6V1H and ATP6V1D and ATP6V1A and ATP6V1F and ATP6V1G1 and ATP6V1B2 and ATP6V1C1 and ATP6V1E2) or (ATP6V1H and ATP6V1D and ATP6V1A and ATP6V1B1 and ATP6V1F and ATP6V1G1 and ATP6V1C1 and ATP6V1E2) or (ATP6V1H and ATP6V1D and ATP6V1A and ATP6V1F and ATP6V1G1 and ATP6V1C2 and ATP6V1B2 and ATP6V1E2) or (ATP6V1H and ATP6V1D and ATP6V1A and ATP6V1F and ATP6V1E1 and ATP6V1G1 and ATP6V1B2 and ATP6V1C1) or (ATP6V1H and ATP6V1D and ATP6V1A and ATP6V1B1 and ATP6V1F and ATP6V1E1 and ATP6V1G1 and ATP6V1C1) or (ATP6V1H and ATP6V1D and ATP6V1A and ATP6V1F and ATP6V1B2 and ATP6V1C1 and ATP6V1G2 and ATP6V1E2) or (ATP6V1H and ATP6V1D and ATP6V1A and ATP6V1F and ATP6V1C2 and ATP6V1B2 and ATP6V1G2 and ATP6V1E2) or (ATP6V1H and ATP6V1D and ATP6V1A and ATP6V1F and ATP6V1E1 and ATP6V1B2 and ATP6V1C1 and ATP6V1G2) or (ATP6V1H and ATP6V1D and ATP6V1A and ATP6V1B1 and ATP6V1F and ATP6V1E1 and ATP6V1G3 and ATP6V1C1) or (ATP6V1H and ATP6V1D and ATP6V1A and ATP6V1F and ATP6V1C2 and ATP6V1B2 and ATP6V1G3 and ATP6V1E2) or (ATP6V1H and ATP6V1D and ATP6V1A and ATP6V1B1 and ATP6V1F and ATP6V1E1 and ATP6V1C2 and ATP6V1G2) or (ATP6V1H and ATP6V1D and ATP6V1A and ATP6V1B1 and ATP6V1F and ATP6V1C2 and ATP6V1G2 and ATP6V1E2) or (ATP6V1H and ATP6V1D and ATP6V1A and ATP6V1B1 and ATP6V1F and ATP6V1E1 and ATP6V1C1 and ATP6V1G2) or (ATP6V1H and ATP6V1D and ATP6V1A and ATP6V1F and ATP6V1B2 and ATP6V1G3 and ATP6V1C1 and ATP6V1E2) or (ATP6V1H and ATP6V1D and ATP6V1A and ATP6V1F and ATP6V1E1 and ATP6V1B2 and ATP6V1G3 and ATP6V1C1) or (ATP6V1H and ATP6V1D and ATP6V1A and ATP6V1B1 and ATP6V1F and ATP6V1C1 and ATP6V1G2 and ATP6V1E2) or (ATP6V1H and ATP6V1D and ATP6V1A and ATP6V1B1 and ATP6V1F and ATP6V1G3 and ATP6V1C1 and ATP6V1E2) or (ATP6V1H and ATP6V1D and ATP6V1A and ATP6V1F and ATP6V1E1 and ATP6V1C2 and ATP6V1B2 and ATP6V1G3) or (ATP6V1H and ATP6V1D and ATP6V1A and ATP6V1F and ATP6V1E1 and ATP6V1C2 and ATP6V1B2 and ATP6V1G2) or (ATP6V1H and ATP6V1D and ATP6V1A and ATP6V1B1 and ATP6V1F and ATP6V1E1 and ATP6V1C2 and ATP6V1G3) or (ATP6V1H and ATP6V1D and ATP6V1A and ATP6V1B1 and ATP6V1F and ATP6V1C2 and ATP6V1G3 and ATP6V1E2) or (ATP6V1H and ATP6V1D and ATP6V1A and ATP6V1B1 and ATP6V1F and ATP6V1G1 and ATP6V1C2 and ATP6V1E2) or (ATP6V1H and ATP6V1D and ATP6V1A and ATP6V1B1 and ATP6V1F and ATP6V1E1 and ATP6V1G1 and ATP6V1C2) or (ATP6V1H and ATP6V1D and ATP6V1A and ATP6V1F and ATP6V1E1 and ATP6V1G1 and ATP6V1C2 and ATP6V1B2)) | 10224039, 12628346
Benzoate Transport (Diffusion) | benzoate [extracellular] ⇌ benzoate [cytosol] | several | 3.5.1.6 | - | -
Benzene Transporter, Endoplasmic Reticulum | benzoate [cytosol] ⇌ benzoate [endoplasmic reticulum] | several | - | - | -
Intracellular Transport of Benzoate | benzoate [cytosol] → benzoate [mitochondria] | several | - | - | - Closed in the default model.
Intracellular Transport | CDP-diacylglycerol-LD-PI pool [cytosol] ⇌ CDP-diacylglycerol-LD-PI pool [mitochondria] | several | 1.1.1.197 | - | -
Fatty Acid Intracellular Transport | (7Z,10Z,13Z,16Z,19Z)-docosapentaenoyl-CoA [cytosol] → (7Z,10Z,13Z,16Z,19Z)-docosapentaenoyl-CoA [peroxisome] | several | - | - | - Closed in the default model.
Crmp Hs Transport | ceramide-1P pool [cytosol] → ceramide-1P pool [extracellular] | several | 2.7.7.15 | - | 15585321 Closed in the default model.
Carnitine Transport Peroxisome to Mitochondria | 4,8-dimethylnonanoylcarnitine [peroxisome] → 4,8-dimethylnonanoylcarnitine [mitochondria] | several | - | - | 12814641, 15464416 Closed in the default model.
Bile Acid Intracellular Transport | glycochenodeoxycholate [peroxisome] ⇌ glycochenodeoxycholate [cytosol] | several | 1.14.19.1 | - | -
MAR01859 | glycochenodeoxycholate [cytosol] + lepidimoide [cytosol] → glycochenodeoxycholate [extracellular] + lepidimoide [extracellular] | several | - | - | - Closed in the default model.
Bile Acid Intracellular Transport | glycochenodeoxycholate [extracellular] ⇌ glycochenodeoxycholate [cytosol] | several | 1.14.19.1 | - | -
Dihydrofolate Reversible Mitochondrial Transport | dihydrofolate [cytosol] → dihydrofolate [mitochondria] | several | 2.8.2.2 | - | 11375437 Closed in the default model.
Lipid, Flip-Flop Intracellular Transport | farnesyl-PP [peroxisome] → farnesyl-PP [cytosol] | several | 6.3.2.17 | - | 12840657 Closed in the default model.
Transport of Farnesyl Diphosphate into the Endoplasmic Reticulum | farnesyl-PP [cytosol] ⇌ farnesyl-PP [endoplasmic reticulum] | several | - | - | -
Lipid, Flip-Flop Intracellular Transport | farnesyl-PP [peroxisome] ⇌ farnesyl-PP [endoplasmic reticulum] | several | 6.3.2.17 | - | 12121718, 12840657, 14713247
Blood Group Intracellular Transport | Ley Glycolipid [extracellular] → Ley Glycolipid [cytosol] | several | - | - | - Closed in the default model.
Blood Group Intracellular Transport | Ley Glycolipid [Golgi apparatus] → Ley Glycolipid [cytosol] | several | - | - | - Closed in the default model.
Blood Group Intracellular Transport | Leb Glycolipid [extracellular] → Leb Glycolipid [cytosol] | several | - | - | - Closed in the default model.
Blood Group Intracellular Transport | Leb Glycolipid [Golgi apparatus] → Leb Glycolipid [cytosol] | several | 3.2.1.51 | - | - Closed in the default model.
Transport of Galactosyl Glucosyl Ceramide | Galactosyl Glucosyl Ceramide [cytosol] ⇌ Galactosyl Glucosyl Ceramide [Golgi apparatus] | several | 3.2.1.23 | - | -
Transport of Galactosyl Glucosyl Ceramide | Galactosyl Glucosyl Ceramide [cytosol] ⇌ Galactosyl Glucosyl Ceramide [lysosome] | several | 3.2.1.23 | - | -
Bile Acid Intracellular Transport | glycocholate [peroxisome] → glycocholate [cytosol] | several | - | - | - Closed in the default model.
MAR01852 | glycocholate [cytosol] + lepidimoide [cytosol] → glycocholate [extracellular] + lepidimoide [extracellular] | several | - | SLC10A1 | 15975683 Closed in the default model.
MAR08879 | glycocholate [extracellular] + HCO3- [cytosol] → glycocholate [cytosol] + HCO3- [extracellular] | several | - | SLCO1A2 or SLCO1B3 or SLCO1B1 | - Closed in the default model.
Bile Acid Intracellular Transport | glycocholate [extracellular] → glycocholate [cytosol] | several | 2.4.1.88 | - | - Closed in the default model.
Transport of Guanosine-5'-Diphosphate | GDP [cytosol] ⇌ GDP [Golgi apparatus] | several | 2.1.2.10 | - | -
Secretion of L-Glycerate | (S)-Glycerate [cytosol] → (S)-Glycerate [extracellular] | several | 1.2.3.5 | - | 9604805
Transport of Trans-Hexadec-2-Enoyl Coenzyme A | (2E)-hexadecenoyl-CoA [cytosol] → (2E)-hexadecenoyl-CoA [peroxisome] | several | - | - | - Closed in the default model.
H+/K+ Gastric/Non-Gastric P-ATPase And ABC ATPase | ATP [cytosol] + H2O [cytosol] + K+ [extracellular] → ADP [cytosol] + H+ [extracellular] + K+ [cytosol] + Pi [cytosol] | several | 3.6.3.10 | ATP4A and ATP4B | 2160952, 7900835 Closed in the default model.
Hydroxymethylglutaryl Coenzyme A Reversible Peroxisomal Transport | HMG-CoA [cytosol] ⇌ HMG-CoA [peroxisome] | several | - | - | 14713247
H Transporter, Endoplasmic Reticulum | H+ [cytosol] → H+ [endoplasmic reticulum] | several | - | - | - Closed in the default model.
H Transporter, Peroxisome | H+ [cytosol] → H+ [peroxisome] | several | - | - | - Closed in the default model.
Lactose Transport from Golgi to Extracellular (Via Vesicle) | lactose [Golgi apparatus] → lactose [extracellular] | several | 1.14.13.9 | - | - Closed in the default model.
Transport of Lipoate  via Sodium Symport | ATP [cytosol] + H2O [cytosol] + lipoic acid [extracellular] + Na+ [extracellular] → ADP [cytosol] + H+ [cytosol] + lipoic acid [cytosol] + Na+ [cytosol] + Pi [cytosol] | several | - | SLC5A6 | 10329687, 10334869, 12646417, 15561972, 9516450
Lysophosphatidylcholine Transport | 2-lysolecithin pool [extracellular] → 2-lysolecithin pool [cytosol] | several | - | - | 9430701 Closed in the default model.
Monoacylglycerol 2 Transport | 1-acylglycerol-3P pool [extracellular] ⇌ 1-acylglycerol-3P pool [cytosol] | several | 1.2.1.5 | - | 10344773
Sodium Transport (Uniport) | Na+ [extracellular] → Na+ [cytosol] | several | - | SLC5A1 or SLC5A5 or SLC5A3 | 10893432, 11024018, 11034615, 12679487, 12748858, 1372904, 15546855, 2490366, 7537337, 7789985, 8063771, 8559252, 8806637, 9341168 Closed in the default model.
Sodium/Ammonium Proton Antiporter | Na+ [cytosol] + NH4+ [extracellular] → Na+ [extracellular] + NH4+ [cytosol] | several | - | SLC9A3 or SLC9A1 or SLC9A2 | 10444453, 12845533, 2536298, 2581505, 7631746, 8199403, 8595899 Closed in the default model.
Transport of Ammonium ion via Proton Antiport | H+ [extracellular] + NH4+ [cytosol] → H+ [cytosol] + NH4+ [extracellular] | several | 2.7.4.6 | RHAG or RHBG | 10444453, 11024028, 12920597, 1417776, 14966114, 15284342, 8595899 Closed in the default model.
Fatty Acid Intracellular Transport | octanoyl-CoA [cytosol] → octanoyl-CoA [peroxisome] | several | - | - | - Closed in the default model.
Oxalate Transport Out of Peroxisome | oxalate [peroxisome] → oxalate [cytosol] | several | 4.1.1.23 | - | 15240345 Closed in the default model.
Phosphatidate Transport, Nuclear | phosphatidate-LD-TAG pool [cytosol] → phosphatidate-LD-TAG pool [nucleus] | several | - | - | - Closed in the default model.
Phosphatidylcholine Flippase | ATP [cytosol] + H2O [cytosol] + PC-LD pool [mitochondria] → ADP [cytosol] + H+ [cytosol] + PC-LD pool [cytosol] + Pi [cytosol] | several | 3.6.3.1 | ATP10A | 10856717, 11353404
MAR00476 | ATP [cytosol] + H2O [cytosol] + PC-LD pool [cytosol] → ADP [cytosol] + H+ [cytosol] + PC-LD pool [extracellular] + Pi [cytosol] | several | - | ABCB4 or ABCA1 | 16858612 Closed in the default model.
MAR00734 | PC-LD pool [cytosol] ⇌ PC-LD pool [Golgi apparatus] | several | - | - | -
Transport of Phosphatidylcholine | PC-LD pool [cytosol] → PC-LD pool [extracellular] | several | - | - | -
Phosphatidylcholine Scramblase | PC-LD pool [cytosol] ⇌ PC-LD pool [nucleus] | several | - | - | -
Fatty Acid Transport via Diffusion | Phytanate [extracellular] ⇌ Phytanate [cytosol] | several | 1.14.99.1 | - | -
Phosphate Transport, Endoplasmic Reticulum | Pi [endoplasmic reticulum] ⇌ Pi [cytosol] | several | - | SLC37A4 | 11879177
Phosphate Transporter, Peroxisome | Pi [cytosol] ⇌ Pi [peroxisome] | several | 2.4.1.198 | - | -
Transport of Pristanal, Peroxisomal | 2(S)-pristanal [peroxisome] ⇌ 2(S)-pristanal [cytosol] | several | - | - | -
Transport of Pristanic Acid, Peroxisomal | pristanic acid [peroxisome] ⇌ pristanic acid [cytosol] | several | 1.13.11.27 | - | -
Transport (ATP-Dependent) into Extracellular Space | ATP [cytosol] + H2O [cytosol] + pristanic acid [cytosol] → ADP [cytosol] + H+ [cytosol] + Pi [cytosol] + pristanic acid [extracellular] | several | - | - | 9831619, 5555776, 23104810
Fatty Acid Retinol Efflux | retinyl-ester [cytosol] → retinyl-ester [extracellular] | several | - | - | 1503811
Fatty Acid Retinol Efflux (9-Cis) | Fatty Acid 9-Cis-Retinol [cytosol] → Fatty Acid 9-Cis-Retinol [extracellular] | several | - | - | 1503811 Closed in the default model.
Ser/Thr Transport (from Golgi to Lysosome) | Protein-Linked Serine Or Threonine Residue (O-Glycosylation Site) [Golgi apparatus] → Protein-Linked Serine Or Threonine Residue (O-Glycosylation Site) [lysosome] | several | - | - | 10811962, 11161786 Closed in the default model.
Thiamine Monophosphate Transport in via Anion Antiport | H2O [cytosol] + thiamin-P [extracellular] → H2O [extracellular] + thiamin-P [cytosol] | several | - | SLC19A1 | 10542220, 14770311 Closed in the default model.
Thiamine Diphosphate Transport in via Anion Antiport, Mitochondria | 2 H2O [mitochondria] + thiamin-PP [cytosol] → 2 H2O [cytosol] + thiamin-PP [mitochondria] | several | - | - | 12014993 Closed in the default model.
Thiamine Triphosphate Transport in via Anion Antiport | 3 H2O [extracellular] + thiamin-PPP [cytosol] → 3 H2O [cytosol] + thiamin-PPP [extracellular] | several | - | SLC19A1 | 10542220, 14770311 Closed in the default model.
Fatty Acid Intracellular Transport | (5Z,8Z,11Z,14Z,17Z)-eicosapentaenoyl-CoA [cytosol] ⇌ (5Z,8Z,11Z,14Z,17Z)-eicosapentaenoyl-CoA [peroxisome] | several | - | - | -
27 Hydroxy Cholesterol Transport | 26-hydroxycholesterol [endoplasmic reticulum] ⇌ 26-hydroxycholesterol [mitochondria] | several | - | - | -
Transport of 26-Hydroxycholesterol, Intracellular | 26-hydroxycholesterol [mitochondria] → 26-hydroxycholesterol [cytosol] | several | - | - | - Closed in the default model.
Transport of 26-Hydroxycholesterol, Extracellular Space, within Lipoproteins | 26-hydroxycholesterol [cytosol] → 26-hydroxycholesterol [extracellular] | several | - | - | 10998465
24 Trihydroxy Cholesterol Transport | cholest-5-ene-3beta,7alpha,24(S)-triol [endoplasmic reticulum] → cholest-5-ene-3beta,7alpha,24(S)-triol [cytosol] | several | 6.2.1.7 | - | - Closed in the default model.
24 Trihydroxy Cholesterol Transport | cholest-5-ene-3beta,7alpha,24(S)-triol [cytosol] → cholest-5-ene-3beta,7alpha,24(S)-triol [extracellular] | several | 6.2.1.7 | - | - Closed in the default model.
25 Trihydroxy Cholesterol Transport | cholest-5-ene-3beta,7alpha,25-triol [endoplasmic reticulum] → cholest-5-ene-3beta,7alpha,25-triol [cytosol] | several | 6.2.1.7 | - | - Closed in the default model.
25 Trihydroxy Cholesterol Transport | cholest-5-ene-3beta,7alpha,25-triol [cytosol] → cholest-5-ene-3beta,7alpha,25-triol [extracellular] | several | 6.2.1.7 | - | - Closed in the default model.
27 Trihydroxy Cholesterol Transport | cholest-5-ene-3beta,7alpha,27-triol [endoplasmic reticulum] → cholest-5-ene-3beta,7alpha,27-triol [cytosol] | several | - | - | - Closed in the default model.
27 Trihydroxy Cholesterol Transport | cholest-5-ene-3beta,7alpha,27-triol [cytosol] → cholest-5-ene-3beta,7alpha,27-triol [extracellular] | several | - | - | - Closed in the default model.
Transport Reaction | arachidonate [lysosome] → arachidonate [endoplasmic reticulum] | several | - | - | 11023036, 12739169, 12856180, 12883891, 1554704, 18021224, 4553030, 793184, 8725559, 8781017
Transport Reaction | palmitate [lysosome] → palmitate [endoplasmic reticulum] | several | - | - | 11023036, 12739169, 12856180, 12883891, 1554704, 18021224, 4553030, 793184, 8725559, 8781017 Closed in the default model.
Solute Carrier Family 27 (Fatty Acid Transporter), Member 5 Tcdb:4.C.1.1.5 Tcdb:4.C.1.1.8 | stearidonic acid [lysosome] → stearidonic acid [endoplasmic reticulum] | several | - | SLC27A5 | 11023036, 12739169, 12856180, 12883891, 1554704, 18021224, 4553030, 793184, 8725559, 8781017
Vesicular Transport | linoleate [lysosome] → linoleate [endoplasmic reticulum] | several | - | - | 11023036, 12739169, 12856180, 12883891, 1554704, 18021224, 4553030, 793184, 8725559, 8781017
Postulated Transport Reaction | choloyl-CoA [endoplasmic reticulum] ⇌ choloyl-CoA [cytosol] | several | - | - | 10884298, 6469982
MAR01656 | choloyl-CoA [cytosol] ⇌ choloyl-CoA [peroxisome] | several | - | - | 10884298, 6469982
MAR07758 | choloyl-CoA [cytosol] + H+ [inner mitochondria] → choloyl-CoA [mitochondria] + H+ [mitochondria] | several | - | DBI | -
Postulated Transport Reaction | 25(R)DHCA-CoA [endoplasmic reticulum] + ATP [endoplasmic reticulum] + H2O [endoplasmic reticulum] → 25(R)DHCA-CoA [peroxisome] + ADP [endoplasmic reticulum] + H+ [endoplasmic reticulum] + Pi [endoplasmic reticulum] | several | - | - | 12543708, 17034878 Closed in the default model.
Vesicular Transport | ATP [peroxisome] + H2O [peroxisome] + taurocholate [peroxisome] → ADP [peroxisome] + H+ [peroxisome] + Pi [peroxisome] + taurocholate [extracellular] | several | - | - | 12663868, 14716480, 15209530, 15297262, 1599411, 17416343, 9068608 Closed in the default model.
Vesicular Transport | ATP [peroxisome] + H2O [peroxisome] + taurochenodeoxycholate [peroxisome] → ADP [peroxisome] + H+ [peroxisome] + Pi [peroxisome] + taurochenodeoxycholate [extracellular] | several | - | - | 15297262, 17416343 Closed in the default model.
Vesicular Transport | gamma-linolenate [lysosome] → gamma-linolenate [endoplasmic reticulum] | several | 3.1.1.13 | - | 11023036, 12739169, 12856180, 12883891, 1554704, 18021224, 4553030, 793184, 8725559, 8781017 Closed in the default model.
Vesicular Transport | oleate [lysosome] → oleate [endoplasmic reticulum] | several | 3.1.1.13 | - | 11023036, 12739169, 12856180, 12883891, 1554704, 18021224, 4553030, 793184, 8725559, 8781017 Closed in the default model.
Vesicular Transport | palmitolate [lysosome] → palmitolate [endoplasmic reticulum] | several | 3.1.1.13 | - | 11023036, 12739169, 12856180, 12883891, 1554704, 18021224, 4553030, 793184, 8725559, 8781017 Closed in the default model.
Vesicular Transport | linolenate [lysosome] → linolenate [endoplasmic reticulum] | several | - | - | 11023036, 12739169, 12856180, 12883891, 1554704, 18021224, 4553030, 793184, 8725559, 8781017 Closed in the default model.
Vesicular Transport | dihomo-gamma-linolenate [lysosome] → dihomo-gamma-linolenate [endoplasmic reticulum] | several | - | - | 11023036, 12739169, 12856180, 12883891, 1554704, 18021224, 4553030, 793184, 8725559, 8781017
Free Diffusion | formaldehyde [extracellular] ⇌ formaldehyde [cytosol] | several | 4.2.1.1 | - | 10938543, 11493685, 12713833, 12747791, 14640555, 17259996, 17504134, 17826101, 7011879, 7672338
MAR08532 | formaldehyde [cytosol] ⇌ formaldehyde [mitochondria] | several | - | - | -
MAR03867 | formaldehyde [cytosol] → formaldehyde [peroxisome] | several | - | - | - Closed in the default model.
MAR08531 | formaldehyde [cytosol] → formaldehyde [lysosome] | several | - | - | - Closed in the default model.
Facilitated Diffusion | Pi [cytosol] → Pi [extracellular] | several | 4.2.1.1 | - | 10938543, 11493685, 12713833, 12747791, 14640555, 17259996, 17504134, 17826101, 7011879, 7672338 Closed in the default model.
Postulated Transport Reaction | palmitoleoyl-CoA [cytosol] → palmitoleoyl-CoA [mitochondria] | several | 2.3.1.86 | - | - Closed in the default model.
Utilized Transport | gamma-linolenoyl-CoA [cytosol] ⇌ gamma-linolenoyl-CoA [endoplasmic reticulum] | several | - | - | 10049700, 10574970, 11389679, 11557028, 11564694, 12824232, 12930836, 14574404, 16288981, 911815
Utilized Transport | dihomo-gamma-linolenoyl-CoA [cytosol] ⇌ dihomo-gamma-linolenoyl-CoA [endoplasmic reticulum] | several | - | - | 10049700, 10574970, 11389679, 11557028, 11564694, 12824232, 12930836, 14574404, 16288981, 911815
Phosphate Transport In/Out via Na+ Symporter | 1.5 Na+ [extracellular] + Pi [extracellular] ⇌ 1.5 Na+ [cytosol] + Pi [cytosol] | several | - | SLC20A1 or SLC20A2 | 12759754
Transport of Acetylcarnitine from Peroxisomes to Cytosol | O-acetylcarnitine [peroxisome] ⇌ O-acetylcarnitine [cytosol] | several | - | SLC25A20 | 11257506
O-Acetylcarnintine Transport into Mitochondria via Diffusion | O-acetylcarnitine [cytosol] ⇌ O-acetylcarnitine [mitochondria] | several | 3.1.3.2 | SLC25A20 | 14598172, 977593
Transport of O-Acetylcarnitine | Na+ [cytosol] + O-acetylcarnitine [cytosol] → Na+ [extracellular] + O-acetylcarnitine [extracellular] | several | - | SLC22A5 | - Closed in the default model.
Transport of Acetyl Carnitine | O-acetylcarnitine [extracellular] ⇌ O-acetylcarnitine [cytosol] | several | - | - | -
Transport of Dimethylnonanoylcarnitine from Peroxisomes to Cytosol | 4,8-dimethylnonanoylcarnitine [peroxisome] ⇌ 4,8-dimethylnonanoylcarnitine [cytosol] | several | - | SLC25A20 | -
Transport of Docosapentenoylcoa into Peroxisomes. | (4Z,7Z,10Z,13Z,16Z)-docosapentaenoyl-CoA [cytosol] + ATP [cytosol] + H2O [cytosol] → (4Z,7Z,10Z,13Z,16Z)-docosapentaenoyl-CoA [peroxisome] + ADP [cytosol] + H+ [cytosol] + Pi [cytosol] | several | - | ABCD1 and ABCD2 | 18854420
Transport of 13-Docosenoylcoa into Peroxisomes | ATP [cytosol] + H2O [cytosol] + 13-Docosenoyl Coenzyme A [cytosol] → ADP [cytosol] + H+ [cytosol] + Pi [cytosol] + 13-Docosenoyl Coenzyme A [peroxisome] | several | - | ABCD1 and ABCD2 | 18854420
Transport of Behenoylcoa into Peroxisomes | ATP [cytosol] + docosanoyl-CoA [cytosol] + H2O [cytosol] → ADP [cytosol] + docosanoyl-CoA [peroxisome] + H+ [cytosol] + Pi [cytosol] | several | - | ABCD1 and ABCD2 | 18854420
Transport of Nervonylcoa into Peroxisomes | (15Z)-tetracosenoyl-CoA [cytosol] + ATP [cytosol] + H2O [cytosol] → (15Z)-tetracosenoyl-CoA [peroxisome] + ADP [cytosol] + H+ [cytosol] + Pi [cytosol] | several | - | ABCD1 and ABCD2 | 18854420
Transport of Phytanoylcoa from Cytosol to Peroxisomes. | ATP [cytosol] + H2O [cytosol] + phytanoyl-CoA [cytosol] → ADP [cytosol] + H+ [cytosol] + phytanoyl-CoA [peroxisome] + Pi [cytosol] | several | - | ABCD3 | 11356164
Transport of Stearidonylcoa into Peroxisomes. | (6Z,9Z,12Z,15Z)-octadecatetraenoyl-CoA [cytosol] + ATP [cytosol] + H2O [cytosol] → ADP [cytosol] + H+ [cytosol] + Pi [cytosol] + (6Z,9Z,12Z,15Z)-octadecatetraenoyl-CoA [peroxisome] | several | - | ABCD1 | -
Transport of Alanylalanine by the Apical Pept1 Amino Acid Transporters | H+ [extracellular] + D-alanyl-D-alanine [extracellular] → H+ [cytosol] + D-alanyl-D-alanine [cytosol] | several | - | SLC15A1 | 7858848, 14965252, 14977407, 10330047 Closed in the default model.
Transport of L-Carnosine by the Apical Pept1 Amino Acid Transporters | H+ [extracellular] + carnosine [extracellular] → carnosine [cytosol] + H+ [cytosol] | several | - | SLC15A1 | 7858848, 14965252, 14977407, 10330047 Closed in the default model.
Transport of Carnosine | carnosine [extracellular] ⇌ carnosine [cytosol] | several | - | - | -
Transport of Glycyl-Glycine by the Apical Pept1 Amino Acid Transporters | Glycyl-Glycine [extracellular] → Glycyl-Glycine [cytosol] | several | - | SLC15A1 | 7858848, 14965252, 14977407, 10330047 Closed in the default model.
Hydrolysis of Glycylycine for Uptake | H2O + Glycyl-Glycine → 2 glycine | cytosol | - | CNDP2 or CNDP1 | 6993048, 4652039, 4919261, 20178671, 12473676 Closed in the default model.
Transport of Glycylphenylalanine by the Apical Pept1 Amino Acid Transporters | H+ [extracellular] + Glycyl-Phenylalanine [extracellular] → H+ [cytosol] + Glycyl-Phenylalanine [cytosol] | several | - | SLC15A1 | 7858848, 14965252, 14977407, 10330047 Closed in the default model.
Transport of Glycylsarcosine by the Apical Pept1 Amino Acid Transporters | H+ [extracellular] + Glycylsarcosine [extracellular] → H+ [cytosol] + Glycylsarcosine [cytosol] | several | - | SLC15A1 | 7858848, 14965252, 14977407, 10330047
Transport of L-Histidine by Hpt3 Or Hpt4 Peptide Transporters | H+ [lysosome] + histidine [lysosome] → H+ [cytosol] + histidine [cytosol] | several | - | SLC15A3 or SLC15A4 | 16289537, 12905028, 17681807
Transport of Leucylglycine by the Apical Pept1 Amino Acid Transporters | H+ [extracellular] + Leucyl-Glycine [extracellular] → H+ [cytosol] + Leucyl-Glycine [cytosol] | several | - | SLC15A1 | 7858848, 14965252, 14977407, 10330047 Closed in the default model.
Hydrolysis of Leucylglycine | H2O + Leucyl-Glycine → glycine + leucine | cytosol | - | - | - Closed in the default model.
Efflux of Alpha-Tocopherol into the Lyphatics in Chylomicrons | alpha-tocopherol [cytosol] + ATP [cytosol] + H2O [cytosol] → ADP [cytosol] + alpha-tocopherol [extracellular] + H+ [cytosol] + Pi [cytosol] | several | - | ABCA1 | 15213020, 17320165 Closed in the default model.
Transport of 3Aib_D into Mitochondria | D-3-amino-isobutanoate [cytosol] ⇌ D-3-amino-isobutanoate [mitochondria] | several | - | - | -
Diffusion of S-Adenosyl-L-Homocysteine | SAH [mitochondria] ⇌ SAH [cytosol] | several | - | - | 8283303
Transport of Q10 | ubiquinone [extracellular] ⇌ ubiquinone [cytosol] | several | - | - | -
Transport of dATP into Mitochondria | dATP [cytosol] → dATP [mitochondria] | several | - | - | 16816105, 17403938 Closed in the default model.
Transport of dCTP into Mitochondria | dCTP [cytosol] → dCTP [mitochondria] | several | - | - | 16816105, 17403938 Closed in the default model.
Transport of dGTP into Mitochondria | dGTP [cytosol] → dGTP [mitochondria] | several | - | - | 16816105, 17403938 Closed in the default model.
Transport of Dihydroxyacetone Phosphate into Cytosol | DHAP [mitochondria] → DHAP [cytosol] | several | - | - | -
MAR04393 | DHAP [cytosol] ⇌ DHAP [peroxisome] | several | - | - | 17045662
Transport of dTTP into Mitochondria | dTTP [cytosol] → dTTP [mitochondria] | several | - | - | 16816105, 17403938 Closed in the default model.
Acid Phosphatase (FMN), Extracellular | H2O + FMN → Pi + riboflavin | extracellular | - | ACP1 or ALPI | - Closed in the default model.
MAR06505 | riboflavin [cytosol] ⇌ riboflavin [extracellular] | several | - | - | -
MAR08730 | ATP [cytosol] + H2O [cytosol] + riboflavin [extracellular] → ADP [cytosol] + H+ [cytosol] + Pi [cytosol] + riboflavin [cytosol] | several | - | SLC52A3 | - Closed in the default model.
Secretion of Riboflavin | ATP [cytosol] + H2O [cytosol] + riboflavin [cytosol] → ADP [cytosol] + H+ [cytosol] + Pi [cytosol] + riboflavin [extracellular] | several | - | SLC52A1 or SLC52A2 | 21854757, 20463145
K Transport | H+ [cytosol] + K+ [extracellular] → H+ [extracellular] + K+ [cytosol] | several | - | - | - Closed in the default model.
Transport Reaction for Malate | malate [peroxisome] → malate [cytosol] | several | - | - | 17173541 Closed in the default model.
Transport of NAD into Mitochondria | NAD+ [cytosol] → NAD+ [mitochondria] | several | - | - | - Closed in the default model.
(R)-Pantetheine Amidohydrolase | H2O + pantetheine → pantothenate + cysteamine | extracellular | - | - | - Closed in the default model.
Cysteamine:Oxygen Oxidoreductase, Extracellular | O2 + cysteamine → H+ + hypotaurine | extracellular | - | - | - Closed in the default model.
MAR04721 | Na+ [extracellular] + pantothenate [extracellular] → Na+ [cytosol] + pantothenate [cytosol] | several | - | SLC5A6 | 10334869, 12603856, 17024033, 9516450
Release of Pantothenate | pantothenate [cytosol] → pantothenate [extracellular] | several | - | - | 21749321 Closed in the default model.
MAR08930 | ATP [cytosol] + H2O [cytosol] + 2 Na+ [extracellular] + pantothenate [extracellular] → ADP [cytosol] + H+ [cytosol] + 2 Na+ [cytosol] + pantothenate [cytosol] + Pi [cytosol] | several | - | SLC5A6 | -
Transport of (R)-Pantothenate | pantothenate [extracellular] ⇌ pantothenate [cytosol] | several | - | - | -
MAR09607 | 2 Na+ [extracellular] + pantothenate [extracellular] → 2 Na+ [cytosol] + pantothenate [cytosol] | several | - | SLC5A6 | -
Pantothenate Sodium Symporter Ii | ATP [cytosol] + H2O [cytosol] + Na+ [extracellular] + pantothenate [extracellular] → ADP [cytosol] + H+ [cytosol] + Na+ [cytosol] + pantothenate [cytosol] + Pi [cytosol] | several | - | SLC5A6 | 10329687, 10334869, 12646417, 15561972, 9516450
Diphopshate Transporter, Mitochondrial | PPi [cytosol] → PPi [mitochondria] | several | - | - | - Closed in the default model.
Phosphopantetheine Adenylyltransferase, Extracellular | ATP + H+ + phosphopantetheine → PPi + dephospho-CoA | extracellular | - | - | - Closed in the default model.
Transport of Ubiquinol into Lymph | ubiquinol [cytosol] ⇌ ubiquinol [extracellular] | several | - | - | 17482886
Secretion of Sulfocysteine into Extracellular Space | S-Sulfo-L-Cysteine [cytosol] → S-Sulfo-L-Cysteine [extracellular] | several | - | - | 2621485 Closed in the default model.
Transport of Ubiquinol into Cytosol | ubiquinol [mitochondria] ⇌ ubiquinol [cytosol] | several | - | - | -
Transport of Ubiquinone into Mitochondria | ubiquinone [cytosol] → ubiquinone [mitochondria] | several | - | - | - Closed in the default model.